Glyoxylate and dicarboxylate metabolism - Thermaerobacter sp. PB12/4term
KEGG pathway thep00630
Organism: Thermaerobacter sp. PB12/4term (Prokaryotes > Bacteria > Clostridia > Thermaerobacter)
The steps and any description are KEGG's general ones. This genome's genes are matched to them by orthology.
Class: Metabolism > Carbohydrate metabolism

[Glyoxylate cycle (module M00012, complete in this genome)]
1) Acetyl-CoA + Oxaloacetate <=> Citrate. Citrate + CoA <=> Acetyl-CoA + H2O + Oxaloacetate (R00351, EC 2.3.3.1). Catalysed by citrate synthase: mmgD (DYI95_009890), DYI95_006475.
2) Citrate <=> cis-Aconitate. Citrate <=> cis-Aconitate + H2O (R01325, EC 4.2.1.3). Catalysed by aconitate hydratase: DYI95_008350.
3) cis-Aconitate <=> Isocitrate. Isocitrate <=> cis-Aconitate + H2O (R01900, EC 4.2.1.3). Catalysed by aconitate hydratase: DYI95_008350.
4) Isocitrate => Glyoxylate. Isocitrate <=> Succinate + Glyoxylate (R00479, EC 4.1.3.1). Catalysed by isocitrate/methylisocitrate lyase: aceA (DYI95_008860).
5) Acetyl-CoA + Glyoxylate <=> (S)-Malate. (S)-Malate + CoA <=> Acetyl-CoA + H2O + Glyoxylate (R00472, EC 2.3.3.9). Catalysed by malate synthase: DYI95_006955.
6) (S)-Malate <=> Oxaloacetate. (S)-Malate + NAD+ <=> Oxaloacetate + NADH + H+ (R00342, EC 1.1.1.37). Catalysed by malate dehydrogenase: mdh (DYI95_006310).

[Further reactions]
* Acetyl-CoA => Acetoacetyl-CoA. 2 Acetyl-CoA <=> CoA + Acetoacetyl-CoA (R00238, EC 2.3.1.9). Catalysed by acetyl-CoA C-acetyltransferase: DYI95_009140, DYI95_001205.
* (R)-Methylmalonyl-CoA <=> Succinyl-CoA (R00833, EC 5.4.99.2). Catalysed by methylmalonyl-CoA mutase, N-terminal domain: DYI95_006260; methylmalonyl-CoA mutase, C-terminal domain: DYI95_006255.
* Glycolate + Oxygen <=> Glyoxylate + Hydrogen peroxide (R00475, EC 1.1.3.15). Catalysed by glycolate dehydrogenase FAD-linked subunit: DYI95_006980; glycolate dehydrogenase FAD-binding subunit: DYI95_006975; glycolate dehydrogenase iron-sulfur subunit: DYI95_006970.
* Glycine => L-Serine. 5,10-Methylenetetrahydrofolate + Glycine + H2O <=> Tetrahydrofolate + L-Serine (R00945, EC 2.1.2.1). Catalysed by glycine hydroxymethyltransferase: DYI95_003730.
* Hydroxypyruvate => D-Glycerate. D-Glycerate + NAD+ <=> Hydroxypyruvate + NADH + H+ (R01388, EC 1.1.1.26). Catalysed by glyoxylate reductase: DYI95_000955.
* Glycine => Ammonia. Glycine + Tetrahydrofolate + NAD+ <=> 5,10-Methylenetetrahydrofolate + Ammonia + CO2 + NADH + H+ (R01221, EC 1.4.1.27). Catalysed by glycine cleavage system P protein (glycine dehydrogenase) subunit 1: DYI95_005925; glycine cleavage system P protein (glycine dehydrogenase) subunit 2: DYI95_005920; dihydrolipoyl dehydrogenase: DYI95_008275; glycine cleavage system T protein (aminomethyltransferase): gcvT (DYI95_005935); glycine cleavage system H protein: gcvH (DYI95_005930).
* Glycolate => Glyoxylate. Glycolate + Acceptor <=> Glyoxylate + Reduced acceptor (R00476, EC 1.1.99.14). Catalysed by glycolate dehydrogenase FAD-linked subunit: DYI95_006980; glycolate dehydrogenase FAD-binding subunit: DYI95_006975; glycolate dehydrogenase iron-sulfur subunit: DYI95_006970.
* Glycolate <=> Glyoxylate. Glycolate + NAD+ <=> Glyoxylate + NADH + H+ (R00717, EC 1.1.1.26). Catalysed by glyoxylate reductase: DYI95_000955.
* L-Glutamate => L-Glutamine. ATP + L-Glutamate + Ammonia <=> ADP + Orthophosphate + L-Glutamine (R00253, EC 6.3.1.2). Catalysed by glutamine synthetase: DYI95_002000, glnA (DYI95_002910).
* L-Glutamine + 2-Oxoglutarate => L-Glutamate. 2 L-Glutamate + 2 Oxidized ferredoxin <=> L-Glutamine + 2-Oxoglutarate + 2 Reduced ferredoxin + 2 H+ (R00021, EC 1.4.7.1). Catalysed by glutamate synthase (ferredoxin): DYI95_002945.
* D-Glycerate => 2-Phospho-D-glycerate. D-Glycerate + ATP <=> 2-Phospho-D-glycerate + ADP (R08572, EC 2.7.1.165). Catalysed by glycerate 2-kinase: DYI95_004460.
* Acetate => Acetyl-CoA. ATP + Acetate + CoA <=> AMP + Diphosphate + Acetyl-CoA (R00235, EC 6.2.1.1). Catalysed by acetyl-CoA synthetase: acs (DYI95_008780), acs (DYI95_001940), DYI95_007440.
* 4-Hydroxy-2-oxoglutarate <=> Pyruvate + Glyoxylate (R00470, EC 4.1.3.16). Catalysed by 4-hydroxy-2-oxoglutarate aldolase: DYI95_005800.
* N-Formylderivatives => Formate. Formamide + H2O <=> Formate + Ammonia (R00524, EC 3.5.1.49). Catalysed by formamidase: DYI95_002610, DYI95_003160.
* meso-Tartaric acid <=> 2-Hydroxy-3-oxosuccinate. meso-Tartaric acid + NAD+ <=> 2-Hydroxy-3-oxosuccinate + NADH + H+ (R02545, EC 1.1.1.93). Catalysed by tartrate dehydrogenase/decarboxylase / D-malate dehydrogenase: DYI95_008970.
* (R,R)-Tartaric acid <=> 2-Hydroxy-3-oxosuccinate. (R,R)-Tartaric acid + NAD+ <=> 2-Hydroxy-3-oxosuccinate + NADH + H+ (R06180, EC 1.1.1.93). Catalysed by tartrate dehydrogenase/decarboxylase / D-malate dehydrogenase: DYI95_008970.

[Modules complete in this genome]
* Glyoxylate cycle (M00012)
* Glycine cleavage system (M00621)
